De Novo Triacylglycerol Biosynthesis TG(18:2(9Z,12Z)/20:4(8Z,11Z,14Z,17Z)/18:2(9Z,12Z)) (SMP0156792)

Organism: Bos taurus
Category: Metabolite Pathway / Metabolic
Propagated by homology from SMP0024376

Description:
A triglyceride (TG, triacylglycerol, TAG, or triacylglyceride) is an ester derived from glycerol and three fatty acids. Triglycerides are the main constituents of body fat in humans and other animals, as well as vegetable fat. They are also present in the blood to enable the bidirectional transference of adipose fat and blood glucose from the liver, and are a major component of human skin oils. (Wikipedia) De novo biosynthesis of triglycerides is also known as the phosphatidic acid pathway, and it is mainly associated with the liver and adipose tissue. All membrane-localized enzymes are coloured dark green in the image. First, dihydroxyacetone phosphate (or glycerone phosphate) from glycolysis is used by the cytosolic enzyme glycerol-3-phosphate dehydrogenase [NAD(+)] to synthesize sn-glycerol 3-phosphate. Second, the mitochondrial outer membrane enzyme glycerol-3-phosphate acyltransferase esterifies an acyl-group to the sn-1 position of sn-glycerol 3-phosphate to form 1-acyl-sn-glycerol 3-phosphate (lysophosphatidic acid or LPA). The next three steps are localized to the endoplasmic reticulum membrane. The enzyme 1-acyl-sn-glycerol-3-phosphate acyltransferase converts LPA into phosphatidic acid (1,2-diacyl-sn-glycerol 3-phosphate) by esterifying an acyl-group to the sn-2 position of the glycerol backbone. Next, magnesium-dependent phosphatidate phosphatase catalyzes the conversion of phosphatidic acid into diacylglycerol. Last, the enzyme diacylglycerol O-acyltransferase synthesizes triacylglycerol from diacylglycerol and a fatty acyl-CoA.

Reactions among these elements:
1. Dihydroxyacetone phosphate + NADH => Glycerol 3-phosphate + NAD; enzyme: Glycerol-3-phosphate dehydrogenase [NAD(+)], cytoplasmic (GPD1)
2. Linoleoyl-CoA + Glycerol 3-phosphate => Coenzyme A + LysoPA(18:2(9Z,12Z)/0:0); enzyme: Glycerol-3-phosphate acyltransferase (GNPAT), glycerol-3-phosphate acyltransferase
3. LysoPA(18:2(9Z,12Z)/0:0) + Eicosatetraenoyl-CoA => Coenzyme A + PA(18:2(9Z,12Z)/20:4(8Z,11Z,14Z,17Z)); enzyme: 1-Acyl-sn-glycerol-3-phosphate acyltransferase (AGPAT1)
4. PA(18:2(9Z,12Z)/20:4(8Z,11Z,14Z,17Z)) + Water => DG(18:2(9Z,12Z)/20:4(8Z,11Z,14Z,17Z)/0:0) + Phosphate; enzyme: Phosphatidate phosphatase
5. DG(18:2(9Z,12Z)/20:4(8Z,11Z,14Z,17Z)/0:0) + Linoleoyl-CoA => TG(18:2(9Z,12Z)/20:4(8Z,11Z,14Z,17Z)/18:2(9Z,12Z)) + Coenzyme A; enzyme: Diacylglycerol O-acyltransferase

Proteins:
Glycerol-3-phosphate dehydrogenase [NAD(+)], cytoplasmic (GPD1, Q5EA88)

Metabolites:
Coenzyme A; DG(18:2(9Z,12Z)/20:4(8Z,11Z,14Z,17Z)/0:0); Dihydroxyacetone phosphate; Eicosatetraenoyl-CoA; Glycerol 3-phosphate; Hydrogen Ion; Linoleoyl-CoA; LysoPA(18:2(9Z,12Z)/0:0); NAD; NADH; PA(18:2(9Z,12Z)/20:4(8Z,11Z,14Z,17Z)); Phosphate; TG(18:2(9Z,12Z)/20:4(8Z,11Z,14Z,17Z)/18:2(9Z,12Z)); Water

References:
PMID 16305752, PMID 16276094, PMID 11860120, PMID 19393038, PMID 11827942, PMID 12077321